FuL1_transposed_filled_constrained (YahyaFarooqi/AntiGEM): Fatty Acid Degradation
Organism: Bacillus subtilis subsp. subtilis str. 168
5 reactions and 9 genes.
The model file names no subsystems; reactions are grouped by the subsystem or pathway that their identifiers have in BiGG, VMH, KEGG or MetaCyc, so a group may be only a fragment of its pathway.

reaction | equation | compartment | EC | gene rule | PMID
ACOAD2: Acyl-CoA dehydrogenase (hexanoyl-CoA) | H+ + Trans-Hex-2-enoyl-CoA + Nicotinamide adenine dinucleotide - reduced → Hexanoyl-CoA (n-C6:0CoA) + Nicotinamide adenine dinucleotide | cytosol | 1.3.1.44 | acdA [BSU37170] or mmgC [BSU24150] | -
ACOAD1: Acyl-CoA dehydrogenase (butanoyl-CoA) | Crotonoyl-CoA + H+ + Nicotinamide adenine dinucleotide - reduced → Butanoyl-CoA + Nicotinamide adenine dinucleotide | cytosol | 1.3.1.44, 1.3.99.2, 1.3.1.9 | fadE [BSU32820] or mmgC [BSU24150] or acdA [BSU37170] or ldeJ [BSU18260] or ydbM [BSU04520] | -
ACOAD3: Acyl-CoA dehydrogenase (octanoyl-CoA) | H+ + Nicotinamide adenine dinucleotide - reduced + Trans-Oct-2-enoyl-CoA → Nicotinamide adenine dinucleotide + Octanoyl-CoA (n-C8:0CoA) | cytosol | 1.3.99.3 | mmgC [BSU24150] or acdA [BSU37170] | -
ACOAD6: Acyl-CoA dehydrogenase (tetradecanoyl-CoA) | H+ + Nicotinamide adenine dinucleotide - reduced + Trans-Tetradec-2-enoyl-CoA → Nicotinamide adenine dinucleotide + Tetradecanoyl-CoA (n-C14:0CoA) | cytosol | 1.3.99.3 | acdA [BSU37170] or mmgC [BSU24150] | -
FACOAL180_2: Fatty acid  CoA ligase  octadecanoate | ATP + Coenzyme A + Octadecanoate (n-C18:0) → AMP + Diphosphate + Stearyl CoA n C180CoA | cytosol | 6.2.1.3 | lcfB [BSU10270] or yhfT [BSU10360] or ldeI [BSU18250] or lcfA [BSU28560] | -

Genes: acdA, mmgC, fadE, ldeJ, ydbM, lcfB, yhfT, ldeI, lcfA